A KEGG organism pathway
Organism: Bifidobacterium longum subsp. longum GT15 (Prokaryotes > Bacteria > Actinomycetota > Bifidobacterium)
The steps and any description are KEGG's general ones. This genome's genes are matched to them by orthology.
Only part of this genome's gene assignments is listed here.

[Reaction sequence 1 (genes listed for only part of it)]
Step 1: L-Aspartate => 4-Phospho-L-aspartate. ATP + L-Aspartate <=> ADP + 4-Phospho-L-aspartate (R00480, EC 2.7.2.4). Catalysed by aspartate kinase: BLGT_01005.
Step 2: 4-Phospho-L-aspartate => L-Aspartate 4-semialdehyde. L-Aspartate 4-semialdehyde + Orthophosphate + NADP+ <=> 4-Phospho-L-aspartate + NADPH + H+ (R02291, EC 1.2.1.11). Catalysed by aspartate-semialdehyde dehydrogenase: BLGT_01015.
Step 3: L-Aspartate 4-semialdehyde <=> L-Homoserine. L-Homoserine + NAD+ <=> L-Aspartate 4-semialdehyde + NADH + H+ (R01773, EC 1.1.1.3). Catalysed by homoserine dehydrogenase: BLGT_09475. Alternatively: L-Homoserine + NADP+ <=> L-Aspartate 4-semialdehyde + NADPH + H+ (R01775, EC 1.1.1.3). Catalysed by homoserine dehydrogenase: BLGT_09475.
Step 4: L-Homoserine <=> O-Succinyl-L-homoserine. Succinyl-CoA + L-Homoserine <=> CoA + O-Succinyl-L-homoserine (R01777, EC 2.3.1.46). Catalysed by homoserine O-succinyltransferase/O-acetyltransferase: BLGT_01690.
Step 5: O-Succinyl-L-homoserine => L-Cystathionine. O-Succinyl-L-homoserine + L-Cysteine <=> L-Cystathionine + Succinate (R03260, EC 2.5.1.48). Catalysed by cystathionine gamma-synthase: BLGT_03095.
Step 6: From the product of step 3: L-Homoserine => O-Phospho-L-homoserine. ATP + L-Homoserine <=> ADP + O-Phospho-L-homoserine (R01771, EC 2.7.1.39). Catalysed by homoserine kinase: BLGT_09470.
Step 7: O-Phospho-L-homoserine => L-Cystathionine. Reaction R13363.
Step 8: L-Cystathionine => L-Homocysteine. L-Cystathionine + H2O <=> L-Homocysteine + Ammonia + Pyruvate (R01286, EC 4.4.1.13). Catalysed by cysteine-S-conjugate beta-lyase: BLGT_07330; cysteine-S-conjugate beta-lyase: BLGT_07900, BLGT_09505.
Step 9: L-Homocysteine => L-Methionine. 5-Methyltetrahydropteroyltri-L-glutamate + L-Homocysteine <=> Tetrahydropteroyltri-L-glutamate + L-Methionine (R04405, EC 2.1.1.14). Catalysed by 5-methyltetrahydropteroyltriglutamate--homocysteine methyltransferase: BLGT_05060.

[Reaction sequence 2]
Step 1: L-Methionine => S-Adenosyl-L-methionine. Orthophosphate + Diphosphate + S-Adenosyl-L-methionine <=> ATP + L-Methionine + H2O (R00177, EC 2.5.1.6). Catalysed by S-adenosylmethionine synthetase: BLGT_07880.
Step 2: S-Adenosyl-L-methionine => S-Adenosyl-L-homocysteine. S-Adenosyl-L-methionine + DNA cytosine <=> S-Adenosyl-L-homocysteine + 5-Methylcytosine in DNA (R04858, EC 2.1.1.37). Catalysed by DNA (cytosine-5)-methyltransferase 1: BLGT_06025.
Step 3: S-Adenosyl-L-homocysteine => L-Homocysteine. S-Adenosyl-L-homocysteine + H2O <=> Adenosine + L-Homocysteine (R00192, EC 3.13.2.1). Catalysed by adenosylhomocysteinase: BLGT_03385.
Step 4: L-Serine + L-Homocysteine => L-Cystathionine. L-Serine + L-Homocysteine <=> L-Cystathionine + H2O (R01290, EC 4.2.1.22). Catalysed by cystathionine beta-synthase: BLGT_03090.

[Reaction sequence 3 (genes listed for only part of it)]
Step 1: L-Methionine => S-Adenosyl-L-methionine. Reaction R00177 (BLGT_07880), as in step 1 of reaction sequence 2.
Step 2: S-Adenosyl-L-methionine => S-Adenosyl-L-homocysteine. Reaction R10404.
Step 3: S-Adenosyl-L-homocysteine => S-Ribosyl-L-homocysteine. S-Adenosyl-L-homocysteine + H2O <=> S-Ribosyl-L-homocysteine + Adenine (R00194, EC 3.2.2.9). Catalysed by adenosylhomocysteine nucleosidase: BLGT_01930.
Step 4: S-Ribosyl-L-homocysteine => L-Homocysteine. S-Ribosyl-L-homocysteine <=> (S)-4,5-Dihydroxypentane-2,3-dione + L-Homocysteine (R01291, EC 4.4.1.21). Catalysed by S-ribosylhomocysteine lyase: BLGT_03110.
Step 5: L-Homocysteine => L-Cystathionine. Reaction R10305.
Step 6: L-Cystathionine <=> L-Cysteine. Reaction R01001.

[Further reactions]
  S-Adenosylmethioninamine => 5'-Methylthioadenosine. S-Adenosylmethioninamine + Putrescine <=> 5'-Methylthioadenosine + Spermidine (R01920, EC 2.5.1.16). Catalysed by spermidine synthase: BLGT_06605.
  5'-Methylthioadenosine => 5-Methylthio-D-ribose. 5'-Methylthioadenosine + H2O <=> Adenine + 5-Methylthio-D-ribose (R01401, EC 3.2.2.9). Catalysed by adenosylhomocysteine nucleosidase: BLGT_01930.
  5'-Methylthioadenosine => S-Methyl-5-thio-D-ribose 1-phosphate. 5'-Methylthioadenosine + Orthophosphate <=> Adenine + S-Methyl-5-thio-D-ribose 1-phosphate (R01402, EC 2.4.2.28). Catalysed by purine-nucleoside/S-methyl-5'-thioadenosine phosphorylase / adenosine deaminase: BLGT_01895.
  Methanethiol => L-Methionine. O-Acetyl-L-homoserine + Methanethiol <=> L-Methionine + Acetate (R00651, EC 2.5.1.49). Catalysed by O-acetylhomoserine (thiol)-lyase: BLGT_04365.
  L-Homoserine => O-Acetyl-L-homoserine. Acetyl-CoA + L-Homoserine <=> CoA + O-Acetyl-L-homoserine (R01776, EC 2.3.1.31). Catalysed by homoserine O-succinyltransferase/O-acetyltransferase: BLGT_01690.
  O-Acetyl-L-homoserine => L-Homocysteine. O-Acetyl-L-homoserine + Hydrogen sulfide <=> L-Homocysteine + Acetate (R01287, EC 2.5.1.49). Catalysed by O-acetylhomoserine (thiol)-lyase: BLGT_04365.
  O-Acetyl-L-homoserine => L-Homocysteine. O-Acetyl-L-homoserine + Thiosulfate + Thioredoxin + H+ <=> L-Homocysteine + Sulfite + Thioredoxin disulfide + Acetate (R02026). Catalysed by cystathionine gamma-synthase: BLGT_03095; O-acetylhomoserine (thiol)-lyase: BLGT_04365.
  O-Acetyl-L-homoserine => L-Cystathionine. O-Acetyl-L-homoserine + L-Cysteine <=> L-Cystathionine + Acetate (R03217, EC 2.5.1.48). Catalysed by cystathionine gamma-synthase: BLGT_03095.
  O-Succinyl-L-homoserine => 2-Oxobutanoate. O-Succinyl-L-homoserine + H2O <=> 2-Oxobutanoate + Succinate + Ammonia (R00999, EC 2.5.1.48). Catalysed by cystathionine gamma-synthase: BLGT_03095.
  2-Oxobutanoate <=> (S)-2-Aminobutanoate. (S)-2-Aminobutanoate + 2-Oxoglutarate <=> 2-Oxobutanoate + L-Glutamate (R10991, EC 2.6.1.42). Catalysed by branched-chain amino acid aminotransferase: BLGT_04825.
  (S)-2-Aminobutanoate => gamma-L-Glutamyl-L-2-aminobutyrate. ATP + L-Glutamate + (S)-2-Aminobutanoate <=> ADP + Orthophosphate + gamma-L-Glutamyl-L-2-aminobutyrate (R10993, EC 6.3.2.2). Catalysed by glutamate---cysteine ligase: BLGT_08025.
  O-Succinyl-L-homoserine => L-Homocysteine. O-Succinyl-L-homoserine + Hydrogen sulfide <=> L-Homocysteine + Succinate (R01288, EC 2.5.1.48). Catalysed by cystathionine gamma-synthase: BLGT_03095.
  L-Cysteine <=> Pyruvate. L-Cysteine + H2O <=> Hydrogen sulfide + Pyruvate + Ammonia (R00782, EC 4.4.1.13). Catalysed by cysteine-S-conjugate beta-lyase: BLGT_07330; cysteine-S-conjugate beta-lyase: BLGT_07900, BLGT_09505.
  3-Sulfino-L-alanine => 3-Sulfinylpyruvate. 3-Sulfino-L-alanine + 2-Oxoglutarate <=> 3-Sulfinylpyruvate + L-Glutamate (R02619, EC 2.6.1.1). Catalysed by aspartate aminotransferase: BLGT_09405; aspartate aminotransferase: BLGT_05140.
  Mercaptopyruvate => 3-Mercaptolactate. 3-Mercaptolactate + NAD+ <=> Mercaptopyruvate + NADH + H+ (R03104, EC 1.1.1.27). Catalysed by L-lactate dehydrogenase: ldh (BLGT_05600), BLGT_06945.
  L-Cysteine <=> Mercaptopyruvate. L-Cysteine + 2-Oxoglutarate <=> Mercaptopyruvate + Glutamate (R00896, EC 2.6.1.1). Catalysed by aspartate aminotransferase: BLGT_09405; aspartate aminotransferase: BLGT_05140.
  L-Cysteate <=> 3-Sulfopyruvate. L-Cysteate + 2-Oxoglutarate <=> 3-Sulfopyruvate + L-Glutamate (R02433, EC 2.6.1.1). Catalysed by aspartate aminotransferase: BLGT_09405; aspartate aminotransferase: BLGT_05140.
  L-Cystine => Thiocysteine. L-Cystine + H2O <=> Pyruvate + Ammonia + Thiocysteine (R02408, EC 4.4.1.13). Catalysed by cysteine-S-conjugate beta-lyase: BLGT_07330; cysteine-S-conjugate beta-lyase: BLGT_07900, BLGT_09505.
  L-Serine => Dehydroalanine. L-Serine <=> Dehydroalanine + H2O (R00590, EC 4.3.1.17). Catalysed by L-serine dehydratase: BLGT_03875.
  O-Phospho-L-serine <=> 3-Phosphonooxypyruvate. O-Phospho-L-serine + 2-Oxoglutarate <=> 3-Phosphonooxypyruvate + L-Glutamate (R04173, EC 2.6.1.52). Catalysed by phosphoserine aminotransferase: BLGT_08575.
  3-Phosphonooxypyruvate <=> 3-Phospho-D-glycerate. 3-Phospho-D-glycerate + NAD+ <=> 3-Phosphonooxypyruvate + NADH + H+ (R01513, EC 1.1.1.95). Catalysed by D-3-phosphoglycerate dehydrogenase / 2-oxoglutarate reductase: BLGT_06920.

The pathway described above: Cysteine and methionine metabolism - Bifidobacterium longum subsp. longum GT15
KEGG pathway blz00270
Class: Metabolism > Amino acid metabolism

[Modules complete in this genome]
  Methionine degradation (M00035)
  Methionine biosynthesis, aspartate => homoserine => methionine (M00017)
